Lysine metabolism in Clostridium sp ATCC 29733
Subsystem of AGORA2 Clostridium sp ATCC 29733, a genome-scale metabolic model of Clostridium sp ATCC 29733, version 2.01. It holds 8 reactions and 8 genes.

- H2O + N6-Acetyl-LL-2,6-diaminoheptanedioate <=> LL-2,6-Diaminoheptanedioate + Acetate in the cytosol. N-acetyl-L,L-diaminopimelate deacetylase (EC 3.5.1.47), encoded by HMPREF0262_RS11530 or HMPREF0262_RS11525 or HMPREF0262_RS11520. MetaNetX MNXR6536.
- LL-2,6-Diaminoheptanedioate + 2-Oxoglutarate <=> L-glutamate + H2O + H+ + 2,3,4,5-Tetrahydrodipicolinate in the cytosol. L,L-diaminopimelate aminotransferase (EC 2.6.1.83), encoded by HMPREF0262_RS00535. MetaNetX MNXR33992.
- NAD+ + 2,3,4,5-Tetrahydrodipicolinate <=> 2,3-Dihydrodipicolinate + H+ + NADH in the cytosol. 2,3,4,5-Tetrahydrodipicolinate:NAD+ oxidoreductase, encoded by HMPREF0262_RS05130.
- 2,3-Dihydrodipicolinate + H+ + NADPH => NADP+ + 2,3,4,5-Tetrahydrodipicolinate in the cytosol. dihydrodipicolinate reductase (NADPH) (EC 1.3.1.26), encoded by HMPREF0262_RS05130. MetaNetX MNXR1556.
- LL-2,6-Diaminoheptanedioate <=> meso-2,6-Diaminoheptanedioate in the cytosol. diaminopimelate epimerase (EC 5.1.1.7), encoded by HMPREF0262_RS00525. MetaNetX MNXR1432.
- meso-2,6-Diaminoheptanedioate + H+ => CO2 + L-lysine in the cytosol. diaminopimelate decarboxylase (EC 4.1.1.20), encoded by HMPREF0262_RS05295. MetaNetX MNXR1430.
- L-Aspartate 4-semialdehyde + Pyruvate => 2,3-Dihydrodipicolinate + 2 H2O + H+ in the cytosol. dihydrodipicolinate synthase (EC 4.3.3.7), encoded by HMPREF0262_RS05135. MetaNetX MNXR1557.
- L-2-Amino-6-oxopimelate => H2O + H+ + 2,3,4,5-Tetrahydrodipicolinate in the cytosol. L-2-Amino-6-oxopimelate conversion to 2,3,4,5-Tetrahydrodipicolinate (spontaneous), no gene assigned. MetaNetX MNXR15641.

Genes: HMPREF0262_RS00535, HMPREF0262_RS11530, HMPREF0262_RS11525, HMPREF0262_RS11520, HMPREF0262_RS05295, HMPREF0262_RS00525, HMPREF0262_RS05130, HMPREF0262_RS05135